A KEGG organism pathway
Organism: Prochlorococcus sp. MIT 0801 (Prokaryotes > Bacteria > Cyanobacteriota > Prochlorococcus)
Projected from a reference pathway through KEGG orthologs, so not all of it need apply to this organism.

## Reaction sequence 1
1) Pyruvate => (S)-2-Acetolactate. (S)-2-Acetolactate + CO2 <=> 2 Pyruvate (R00226, EC 2.2.1.6). Catalysed by acetolactate synthase I/II/III large subunit: EW15_0624; acetolactate synthase I/III small subunit: EW15_1663.
2) (S)-2-Acetolactate <=> 3-Hydroxy-3-methyl-2-oxobutanoic acid (R05071, EC 1.1.1.86). Catalysed by ketol-acid reductoisomerase: EW15_1793.
3) 3-Hydroxy-3-methyl-2-oxobutanoic acid => (R)-2,3-Dihydroxy-3-methylbutanoate. (R)-2,3-Dihydroxy-3-methylbutanoate + NADP+ <=> 3-Hydroxy-3-methyl-2-oxobutanoic acid + NADPH + H+ (R04440, EC 1.1.1.86). Catalysed by ketol-acid reductoisomerase: EW15_1793.
- Alternative to steps 2-3: (S)-2-Acetolactate => (R)-2,3-Dihydroxy-3-methylbutanoate. (R)-2,3-Dihydroxy-3-methylbutanoate + NADP+ <=> (S)-2-Acetolactate + NADPH + H+ (R04439, EC 1.1.1.86). Catalysed by ketol-acid reductoisomerase: EW15_1793.
4) (R)-2,3-Dihydroxy-3-methylbutanoate => 3-Methyl-2-oxobutanoic acid. (R)-2,3-Dihydroxy-3-methylbutanoate <=> 3-Methyl-2-oxobutanoic acid + H2O (R04441, EC 4.2.1.9). Catalysed by dihydroxy-acid dehydratase: EW15_0862.
5) 3-Methyl-2-oxobutanoic acid <=> L-Valine. L-Valine + 2-Oxoglutarate <=> 3-Methyl-2-oxobutanoic acid + L-Glutamate (R01214, EC 2.6.1.42). Catalysed by branched-chain amino acid aminotransferase: EW15_1021, EW15_2252.
6) New starting compound: 2-Oxobutanoate => (S)-2-Aceto-2-hydroxybutanoate. Pyruvate + 2-Oxobutanoate <=> (S)-2-Aceto-2-hydroxybutanoate + CO2 (R08648, EC 2.2.1.6). Catalysed by acetolactate synthase I/II/III large subunit: EW15_0624; acetolactate synthase I/III small subunit: EW15_1663.
7) (S)-2-Aceto-2-hydroxybutanoate <=> (R)-3-Hydroxy-3-methyl-2-oxopentanoate (R05069, EC 1.1.1.86). Catalysed by ketol-acid reductoisomerase: EW15_1793.
8) (R)-3-Hydroxy-3-methyl-2-oxopentanoate => (R)-2,3-Dihydroxy-3-methylpentanoate. (R)-2,3-Dihydroxy-3-methylpentanoate + NADP+ <=> (R)-3-Hydroxy-3-methyl-2-oxopentanoate + NADPH + H+ (R05068, EC 1.1.1.86). Catalysed by ketol-acid reductoisomerase: EW15_1793.
9) (R)-2,3-Dihydroxy-3-methylpentanoate => (S)-3-Methyl-2-oxopentanoic acid. (R)-2,3-Dihydroxy-3-methylpentanoate <=> (S)-3-Methyl-2-oxopentanoic acid + H2O (R05070, EC 4.2.1.9). Catalysed by dihydroxy-acid dehydratase: EW15_0862.
10) (S)-3-Methyl-2-oxopentanoic acid <=> L-Isoleucine. L-Isoleucine + 2-Oxoglutarate <=> (S)-3-Methyl-2-oxopentanoic acid + L-Glutamate (R02199, EC 2.6.1.42). Catalysed by branched-chain amino acid aminotransferase: EW15_1021, EW15_2252.

## Reaction sequence 2
1) L-Aspartate => 4-Phospho-L-aspartate. ATP + L-Aspartate <=> ADP + 4-Phospho-L-aspartate (R00480, EC 2.7.2.4). Catalysed by aspartate kinase: EW15_2202.
2) 4-Phospho-L-aspartate => L-Aspartate 4-semialdehyde. L-Aspartate 4-semialdehyde + Orthophosphate + NADP+ <=> 4-Phospho-L-aspartate + NADPH + H+ (R02291, EC 1.2.1.11). Catalysed by aspartate-semialdehyde dehydrogenase: EW15_2208.
3) L-Aspartate 4-semialdehyde => (2S,4S)-4-Hydroxy-2,3,4,5-tetrahydrodipicolinate. L-Aspartate 4-semialdehyde + Pyruvate <=> (2S,4S)-4-Hydroxy-2,3,4,5-tetrahydrodipicolinate + H2O (R10147, EC 4.3.3.7). Catalysed by 4-hydroxy-tetrahydrodipicolinate synthase: EW15_2207.
4) (2S,4S)-4-Hydroxy-2,3,4,5-tetrahydrodipicolinate => 2,3,4,5-Tetrahydrodipicolinate. 2,3,4,5-Tetrahydrodipicolinate + NAD+ + H2O <=> (2S,4S)-4-Hydroxy-2,3,4,5-tetrahydrodipicolinate + NADH + H+ (R04198, EC 1.17.1.8). Catalysed by 4-hydroxy-tetrahydrodipicolinate reductase: EW15_1077. Alternatively: 2,3,4,5-Tetrahydrodipicolinate + NADP+ + H2O <=> (2S,4S)-4-Hydroxy-2,3,4,5-tetrahydrodipicolinate + NADPH + H+ (R04199, EC 1.17.1.8). Catalysed by 4-hydroxy-tetrahydrodipicolinate reductase: EW15_1077.
5) 2,3,4,5-Tetrahydrodipicolinate => LL-2,6-Diaminoheptanedioate. LL-2,6-Diaminoheptanedioate + 2-Oxoglutarate <=> 2,3,4,5-Tetrahydrodipicolinate + L-Glutamate + H2O (R07613, EC 2.6.1.83). Catalysed by LL-diaminopimelate aminotransferase: EW15_2004.
6) LL-2,6-Diaminoheptanedioate <=> meso-2,6-Diaminoheptanedioate (R02735, EC 5.1.1.7). Catalysed by diaminopimelate epimerase: EW15_1011.
7) meso-2,6-Diaminoheptanedioate => L-Lysine. meso-2,6-Diaminoheptanedioate <=> L-Lysine + CO2 (R00451, EC 4.1.1.20). Catalysed by diaminopimelate decarboxylase: EW15_1550.

## Reaction sequence 3
1) Glycerone phosphate <=> D-Glyceraldehyde 3-phosphate. D-Glyceraldehyde 3-phosphate <=> Glycerone phosphate (R01015, EC 5.3.1.1). Catalysed by triosephosphate isomerase (TIM): EW15_1080.
2) D-Glyceraldehyde 3-phosphate <=> 3-Phospho-D-glyceroyl phosphate. D-Glyceraldehyde 3-phosphate + Orthophosphate + NAD+ <=> 3-Phospho-D-glyceroyl phosphate + NADH + H+ (R01061, EC 1.2.1.59). Catalysed by glyceraldehyde-3-phosphate dehydrogenase (NAD(P)+) (phosphorylating): EW15_0024. Alternatively: D-Glyceraldehyde 3-phosphate + Orthophosphate + NADP+ <=> 3-Phospho-D-glyceroyl phosphate + NADPH + H+ (R01063, EC 1.2.1.59). Catalysed by glyceraldehyde-3-phosphate dehydrogenase (NAD(P)+) (phosphorylating): EW15_0024.
3) 3-Phospho-D-glyceroyl phosphate <=> 3-Phospho-D-glycerate. ATP + 3-Phospho-D-glycerate <=> ADP + 3-Phospho-D-glyceroyl phosphate (R01512, EC 2.7.2.3). Catalysed by phosphoglycerate kinase: EW15_0284.
4) 3-Phospho-D-glycerate <=> 2-Phospho-D-glycerate. 2-Phospho-D-glycerate <=> 3-Phospho-D-glycerate (R01518, EC 5.4.2.12). Catalysed by 2,3-bisphosphoglycerate-independent phosphoglycerate mutase: EW15_1886.
5) 2-Phospho-D-glycerate <=> Phosphoenolpyruvate. 2-Phospho-D-glycerate <=> Phosphoenolpyruvate + H2O (R00658, EC 4.2.1.11). Catalysed by enolase 1/2/3: EW15_0297.
6) Phosphoenolpyruvate => Pyruvate. ATP + Pyruvate <=> ADP + Phosphoenolpyruvate (R00200, EC 2.7.1.40). Catalysed by pyruvate kinase: EW15_0983.

## Reaction sequence 4
1) L-Aspartate => 4-Phospho-L-aspartate. Reaction R00480 (EW15_2202), as in step 1 of reaction sequence 2.
2) 4-Phospho-L-aspartate => L-Aspartate 4-semialdehyde. Reaction R02291 (EW15_2208), as in step 2 of reaction sequence 2.
3) L-Aspartate 4-semialdehyde => L-Homoserine. L-Homoserine + NAD+ <=> L-Aspartate 4-semialdehyde + NADH + H+ (R01773, EC 1.1.1.3). Catalysed by homoserine dehydrogenase: EW15_1598. Alternatively: L-Homoserine + NADP+ <=> L-Aspartate 4-semialdehyde + NADPH + H+ (R01775, EC 1.1.1.3). Catalysed by homoserine dehydrogenase: EW15_1598.
4) L-Homoserine => O-Phospho-L-homoserine. ATP + L-Homoserine <=> ADP + O-Phospho-L-homoserine (R01771, EC 2.7.1.39). Catalysed by homoserine kinase: EW15_0692.
5) O-Phospho-L-homoserine => L-Threonine. O-Phospho-L-homoserine + H2O <=> L-Threonine + Orthophosphate (R01466, EC 4.2.3.1). Catalysed by threonine synthase: EW15_2287.

## Reaction sequence 5
1) L-Glutamate => N-Acetyl-L-glutamate. Acetyl-CoA + L-Glutamate <=> CoA + N-Acetyl-L-glutamate (R00259, EC 2.3.1.1). Catalysed by glutamate N-acetyltransferase / amino-acid N-acetyltransferase: EW15_0067.
2) N-Acetyl-L-glutamate => N-Acetyl-L-glutamate 5-phosphate. ATP + N-Acetyl-L-glutamate <=> ADP + N-Acetyl-L-glutamate 5-phosphate (R02649, EC 2.7.2.8). Catalysed by acetylglutamate kinase: EW15_0597.
3) N-Acetyl-L-glutamate 5-phosphate => N-Acetyl-L-glutamate 5-semialdehyde. N-Acetyl-L-glutamate 5-semialdehyde + Orthophosphate + NADP+ <=> N-Acetyl-L-glutamate 5-phosphate + NADPH + H+ (R03443, EC 1.2.1.38). Catalysed by N-acetyl-gamma-glutamyl-phosphate reductase: EW15_1007.
4) N-Acetyl-L-glutamate 5-semialdehyde => N-Acetylornithine. N-Acetylornithine + 2-Oxoglutarate <=> N-Acetyl-L-glutamate 5-semialdehyde + L-Glutamate (R02283, EC 2.6.1.11). Catalysed by acetylornithine/N-succinyldiaminopimelate aminotransferase: EW15_1779.
5) N-Acetylornithine => L-Ornithine. N-Acetylornithine + L-Glutamate <=> L-Ornithine + N-Acetyl-L-glutamate (R02282, EC 2.3.1.35). Catalysed by glutamate N-acetyltransferase / amino-acid N-acetyltransferase: EW15_0067.

## Reaction sequence 6
1) D-Fructose 6-phosphate + D-Glyceraldehyde 3-phosphate <=> D-Erythrose 4-phosphate + D-Xylulose 5-phosphate (R01067, EC 2.2.1.1). Catalysed by transketolase: EW15_2133.
2) D-Erythrose 4-phosphate + D-Fructose 6-phosphate <=> Sedoheptulose 7-phosphate + D-Glyceraldehyde 3-phosphate. Sedoheptulose 7-phosphate + D-Glyceraldehyde 3-phosphate <=> D-Erythrose 4-phosphate + D-Fructose 6-phosphate (R08575, EC 2.2.1.2). Catalysed by transaldolase: EW15_0617.
3) Sedoheptulose 7-phosphate + D-Glyceraldehyde 3-phosphate <=> D-Ribose 5-phosphate + D-Xylulose 5-phosphate (R01641, EC 2.2.1.1). Catalysed by transketolase: EW15_2133.
4) D-Xylulose 5-phosphate <=> D-Ribulose 5-phosphate. D-Ribulose 5-phosphate <=> D-Xylulose 5-phosphate (R01529, EC 5.1.3.1). Catalysed by ribulose-phosphate 3-epimerase: EW15_0853.
5) D-Ribulose 5-phosphate <=> D-Ribose 5-phosphate. D-Ribose 5-phosphate <=> D-Ribulose 5-phosphate (R01056, EC 5.3.1.6). Catalysed by ribose 5-phosphate isomerase A: EW15_1943.

## Reaction sequence 7
1) Oxaloacetate + Acetyl-CoA => Citrate. Citrate + CoA <=> Acetyl-CoA + H2O + Oxaloacetate (R00351, EC 2.3.3.5). Catalysed by 2-methylcitrate synthase: EW15_0249.
2) Citrate => Isocitrate. Citrate <=> cis-Aconitate + H2O (R01325, EC 4.2.1.3). Catalysed by aconitate hydratase 2 / 2-methylisocitrate dehydratase: EW15_2267. Then: Isocitrate <=> cis-Aconitate + H2O (R01900, EC 4.2.1.3). Catalysed by aconitate hydratase 2 / 2-methylisocitrate dehydratase: EW15_2267. Alternatively: Citrate <=> Isocitrate (R01324, EC 4.2.1.3). Catalysed by aconitate hydratase 2 / 2-methylisocitrate dehydratase: EW15_2267.
3) Isocitrate => 2-Oxoglutarate. Isocitrate + NADP+ <=> Oxalosuccinate + NADPH + H+ (R01899, EC 1.1.1.42). Catalysed by isocitrate dehydrogenase: EW15_2116. Then: Oxalosuccinate <=> 2-Oxoglutarate + CO2 (R00268, EC 1.1.1.42). Catalysed by isocitrate dehydrogenase: EW15_2116. Alternatively: Isocitrate + NADP+ <=> 2-Oxoglutarate + CO2 + NADPH + H+ (R00267, EC 1.1.1.42). Catalysed by isocitrate dehydrogenase: EW15_2116.

## Reaction sequence 8
1) L-Glutamate => L-Glutamyl 5-phosphate. ATP + L-Glutamate <=> ADP + L-Glutamyl 5-phosphate (R00239, EC 2.7.2.11). Catalysed by glutamate 5-kinase: EW15_0879.
2) L-Glutamyl 5-phosphate => L-Glutamate 5-semialdehyde. L-Glutamate 5-semialdehyde + Orthophosphate + NADP+ <=> L-Glutamyl 5-phosphate + NADPH + H+ (R03313, EC 1.2.1.41). Catalysed by glutamate-5-semialdehyde dehydrogenase: EW15_0687.
3) L-Glutamate 5-semialdehyde => (S)-1-Pyrroline-5-carboxylate. L-Glutamate 5-semialdehyde <=> (S)-1-Pyrroline-5-carboxylate + H2O (R03314). Non-enzymatic.
4) (S)-1-Pyrroline-5-carboxylate => L-Proline. L-Proline + NADP+ <=> (S)-1-Pyrroline-5-carboxylate + NADPH + H+ (R01251, EC 1.5.1.2). Catalysed by pyrroline-5-carboxylate reductase: EW15_0463.

## Reaction sequence 9
1) Carbamoyl phosphate + L-Ornithine => L-Citrulline. Carbamoyl phosphate + L-Ornithine <=> Orthophosphate + L-Citrulline (R01398, EC 2.1.3.3). Catalysed by ornithine carbamoyltransferase: EW15_1739.
2) L-Citrulline + L-Aspartate => N-(L-Arginino)succinate. ATP + L-Citrulline + L-Aspartate <=> AMP + Diphosphate + N-(L-Arginino)succinate (R01954, EC 6.3.4.5). Catalysed by argininosuccinate synthase: EW15_2276.
3) N-(L-Arginino)succinate => L-Arginine + Fumarate. N-(L-Arginino)succinate <=> Fumarate + L-Arginine (R01086, EC 4.3.2.1). Catalysed by argininosuccinate lyase: EW15_0013.

## Reaction sequence 10
1) L-Serine => O-Acetyl-L-serine. L-Serine + Acetyl-CoA <=> O-Acetyl-L-serine + CoA (R00586, EC 2.3.1.30). Catalysed by serine O-acetyltransferase: EW15_2163.
2) O-Acetyl-L-serine + Hydrogen sulfide => L-Cysteine. O-Acetyl-L-serine + Hydrogen sulfide <=> L-Cysteine + Acetate (R00897, EC 2.5.1.47). Catalysed by cysteine synthase: EW15_0210, EW15_0472.

## Reaction sequence 11 (genes listed for only part of it)
1) L-Aspartate => 4-Phospho-L-aspartate. Reaction R00480 (EW15_2202), as in step 1 of reaction sequence 2.
2) 4-Phospho-L-aspartate => L-Aspartate 4-semialdehyde. Reaction R02291 (EW15_2208), as in step 2 of reaction sequence 2.
3) L-Aspartate 4-semialdehyde => L-Homoserine. Reaction R01773 (EW15_1598), as in step 3 of reaction sequence 4. Alternatively: Reaction R01775 (EW15_1598), as in step 3 of reaction sequence 4.
4) L-Homoserine => O-Succinyl-L-homoserine. Succinyl-CoA + L-Homoserine <=> CoA + O-Succinyl-L-homoserine (R01777, EC 2.3.1.46). Catalysed by homoserine O-succinyltransferase/O-acetyltransferase: EW15_0750.
5) O-Succinyl-L-homoserine => L-Cystathionine. O-Succinyl-L-homoserine + L-Cysteine <=> L-Cystathionine + Succinate (R03260, EC 2.5.1.48). Catalysed by cystathionine gamma-synthase: EW15_0473.
6) From the product of step 3: L-Homoserine => O-Phospho-L-homoserine. Reaction R01771 (EW15_0692), as in step 4 of reaction sequence 4.
7) O-Phospho-L-homoserine => L-Cystathionine. Reaction R13363. No gene is listed for this step.
8) L-Cystathionine => L-Homocysteine. Reaction R01286. No gene is listed for this step.
9) L-Homocysteine => L-Methionine. 5-Methyltetrahydrofolate + L-Homocysteine <=> Tetrahydrofolate + L-Methionine (R00946, EC 2.1.1.13). Catalysed by 5-methyltetrahydrofolate--homocysteine methyltransferase: EW15_1022.

## Reaction sequence 12 (genes listed for only part of it)
1) 5-Phospho-alpha-D-ribose 1-diphosphate => 1-(5-Phospho-D-ribosyl)-ATP. 1-(5-Phospho-D-ribosyl)-ATP + Diphosphate <=> ATP + 5-Phospho-alpha-D-ribose 1-diphosphate (R01071, EC 2.4.2.17). Catalysed by ATP phosphoribosyltransferase: EW15_0657; ATP phosphoribosyltransferase regulatory subunit: EW15_0996.
2) 1-(5-Phospho-D-ribosyl)-ATP => Phosphoribosyl-AMP. 1-(5-Phospho-D-ribosyl)-ATP + H2O <=> Phosphoribosyl-AMP + Diphosphate (R04035, EC 3.6.1.31). Catalysed by phosphoribosyl-AMP cyclohydrolase / phosphoribosyl-ATP pyrophosphohydrolase: EW15_0675.
3) Phosphoribosyl-AMP => 5-(5-Phospho-D-ribosylaminoformimino)-1-(5-phosphoribosyl)-imidazole-4-carboxamide. Phosphoribosyl-AMP + H2O <=> 5-(5-Phospho-D-ribosylaminoformimino)-1-(5-phosphoribosyl)-imidazole-4-carboxamide (R04037, EC 3.5.4.19). Catalysed by phosphoribosyl-AMP cyclohydrolase / phosphoribosyl-ATP pyrophosphohydrolase: EW15_0675.
4) 5-(5-Phospho-D-ribosylaminoformimino)-1-(5-phosphoribosyl)-imidazole-4-carboxamide <=> N-(5'-Phospho-D-1'-ribulosylformimino)-5-amino-1-(5''-phospho-D-ribosyl)-4-imidazolecarboxamide (R04640, EC 5.3.1.16). Catalysed by phosphoribosylformimino-5-aminoimidazole carboxamide ribotide isomerase: EW15_0887.
5) N-(5'-Phospho-D-1'-ribulosylformimino)-5-amino-1-(5''-phospho-D-ribosyl)-4-imidazolecarboxamide => D-erythro-1-(Imidazol-4-yl)glycerol 3-phosphate. N-(5'-Phospho-D-1'-ribulosylformimino)-5-amino-1-(5''-phospho-D-ribosyl)-4-imidazolecarboxamide + L-Glutamine <=> D-erythro-1-(Imidazol-4-yl)glycerol 3-phosphate + 1-(5'-Phosphoribosyl)-5-amino-4-imidazolecarboxamide + L-Glutamate (R04558, EC 4.3.2.10). Catalysed by imidazole glycerol-phosphate synthase subunit HisF: EW15_0513; imidazole glycerol-phosphate synthase subunit HisH: EW15_1588.
6) D-erythro-1-(Imidazol-4-yl)glycerol 3-phosphate => 3-(Imidazol-4-yl)-2-oxopropyl phosphate. D-erythro-1-(Imidazol-4-yl)glycerol 3-phosphate <=> 3-(Imidazol-4-yl)-2-oxopropyl phosphate + H2O (R03457, EC 4.2.1.19). Catalysed by imidazoleglycerol-phosphate dehydratase: EW15_0374.
7) 3-(Imidazol-4-yl)-2-oxopropyl phosphate => L-Histidinol phosphate. L-Histidinol phosphate + 2-Oxoglutarate <=> 3-(Imidazol-4-yl)-2-oxopropyl phosphate + L-Glutamate (R03243, EC 2.6.1.9). Catalysed by histidinol-phosphate aminotransferase: EW15_0275.
8) L-Histidinol phosphate => L-Histidinol. Reaction R03013. No gene is listed for this step.
9) L-Histidinol => L-Histidinal. L-Histidinol + NAD+ <=> L-Histidinal + NADH + H+ (R03012, EC 1.1.1.23). Catalysed by histidinol dehydrogenase: EW15_1942.
10) L-Histidinal => L-Histidine. L-Histidinal + H2O + NAD+ <=> L-Histidine + NADH + H+ (R01163, EC 1.1.1.23). Catalysed by histidinol dehydrogenase: EW15_1942.

## Reaction sequence 13 (genes listed for only part of it)
1) Phosphoenolpyruvate + D-Erythrose 4-phosphate => 2-Dehydro-3-deoxy-D-arabino-heptonate 7-phosphate. Phosphoenolpyruvate + D-Erythrose 4-phosphate + H2O <=> 2-Dehydro-3-deoxy-D-arabino-heptonate 7-phosphate + Orthophosphate (R01826, EC 2.5.1.54). Catalysed by 3-deoxy-7-phosphoheptulonate synthase: EW15_2266.
2) 2-Dehydro-3-deoxy-D-arabino-heptonate 7-phosphate => 3-Dehydroquinate. 2-Dehydro-3-deoxy-D-arabino-heptonate 7-phosphate <=> 3-Dehydroquinate + Orthophosphate (R03083, EC 4.2.3.4). Catalysed by 3-dehydroquinate synthase: EW15_0785.
3) 3-Dehydroquinate => 3-Dehydroshikimate. 3-Dehydroquinate <=> 3-Dehydroshikimate + H2O (R03084, EC 4.2.1.10). Catalysed by 3-dehydroquinate dehydratase II: EW15_0453.
4) 3-Dehydroshikimate => Shikimate. Reaction R02413. No gene is listed for this step.
5) Shikimate => Shikimate 3-phosphate. ATP + Shikimate <=> ADP + Shikimate 3-phosphate (R02412, EC 2.7.1.71). Catalysed by shikimate kinase: EW15_0195.
6) Shikimate 3-phosphate => 5-O-(1-Carboxyvinyl)-3-phosphoshikimate. Phosphoenolpyruvate + Shikimate 3-phosphate <=> Orthophosphate + 5-O-(1-Carboxyvinyl)-3-phosphoshikimate (R03460, EC 2.5.1.19). Catalysed by 3-phosphoshikimate 1-carboxyvinyltransferase: EW15_0711.
7) 5-O-(1-Carboxyvinyl)-3-phosphoshikimate => Chorismate. 5-O-(1-Carboxyvinyl)-3-phosphoshikimate <=> Chorismate + Orthophosphate (R01714, EC 4.2.3.5). Catalysed by chorismate synthase: EW15_0317.

## Reaction sequence 14
1) Chorismate => Anthranilate. Chorismate + Ammonia <=> Anthranilate + Pyruvate + H2O (R00985, EC 4.1.3.27). Catalysed by anthranilate synthase component I: EW15_2096. Alternatively: Chorismate + L-Glutamine <=> Anthranilate + Pyruvate + L-Glutamate (R00986, EC 4.1.3.27). Catalysed by anthranilate synthase component I: EW15_2096.
2) Anthranilate => N-(5-Phospho-D-ribosyl)anthranilate. N-(5-Phospho-D-ribosyl)anthranilate + Diphosphate <=> Anthranilate + 5-Phospho-alpha-D-ribose 1-diphosphate (R01073, EC 2.4.2.18). Catalysed by anthranilate phosphoribosyltransferase: EW15_0944.
3) N-(5-Phospho-D-ribosyl)anthranilate <=> 1-(2-Carboxyphenylamino)-1-deoxy-D-ribulose 5-phosphate (R03509, EC 5.3.1.24). Catalysed by phosphoribosylanthranilate isomerase: EW15_0633.
4) 1-(2-Carboxyphenylamino)-1-deoxy-D-ribulose 5-phosphate => Indoleglycerol phosphate. 1-(2-Carboxyphenylamino)-1-deoxy-D-ribulose 5-phosphate <=> Indoleglycerol phosphate + CO2 + H2O (R03508, EC 4.1.1.48). Catalysed by indole-3-glycerol phosphate synthase: EW15_1774.
5) Indoleglycerol phosphate => L-Tryptophan. L-Serine + Indoleglycerol phosphate <=> L-Tryptophan + D-Glyceraldehyde 3-phosphate + H2O (R02722, EC 4.2.1.20). Catalysed by tryptophan synthase alpha chain: EW15_0669; tryptophan synthase beta chain: EW15_0252.

## Reaction sequence 15
1) Chorismate <=> Prephenate (R01715, EC 5.4.99.5). Catalysed by chorismate mutase: EW15_1710.
2) Prephenate => Phenylpyruvate. Prephenate <=> Phenylpyruvate + H2O + CO2 (R01373, EC 4.2.1.51). Catalysed by prephenate dehydratase: EW15_2009.
3) Phenylpyruvate => L-Phenylalanine. L-Phenylalanine + 2-Oxoglutarate <=> Phenylpyruvate + L-Glutamate (R00694, EC 2.6.1.1, 2.6.1.9). Catalysed by aspartate aminotransferase: EW15_0775; histidinol-phosphate aminotransferase: EW15_0275.

## Reaction sequence 16 (genes listed for only part of it)
1) Pyruvate => (R)-2-Methylmalate. Reaction R07399. No gene is listed for this step.
2) (R)-2-Methylmalate => 2-Methylmaleate. (R)-2-Methylmalate <=> 2-Methylmaleate + H2O (R03896, EC 4.2.1.35). Catalysed by 3-isopropylmalate/(R)-2-methylmalate dehydratase large subunit: EW15_0349; 3-isopropylmalate/(R)-2-methylmalate dehydratase small subunit: EW15_0348.
3) 2-Methylmaleate => D-erythro-3-Methylmalate. 2-Methylmaleate + H2O <=> D-erythro-3-Methylmalate (R03898, EC 4.2.1.35). Catalysed by 3-isopropylmalate/(R)-2-methylmalate dehydratase large subunit: EW15_0349; 3-isopropylmalate/(R)-2-methylmalate dehydratase small subunit: EW15_0348.
4) D-erythro-3-Methylmalate => 2-Oxobutanoate. 2-Oxobutanoate + CO2 + NADH + H+ <=> D-erythro-3-Methylmalate + NAD+ (R00994, EC 1.1.1.85). Catalysed by 3-isopropylmalate dehydrogenase: EW15_0877.

## Further reactions
- N-Succinyl-2-L-amino-6-oxoheptanedioate => N-Succinyl-LL-2,6-diaminoheptanedioate. N-Succinyl-LL-2,6-diaminoheptanedioate + 2-Oxoglutarate <=> N-Succinyl-2-L-amino-6-oxoheptanedioate + L-Glutamate (R04475, EC 2.6.1.17). Catalysed by acetylornithine/N-succinyldiaminopimelate aminotransferase: EW15_1779.
- L-Threonine => 2-Oxobutanoate. L-Threonine <=> 2-Oxobutanoate + Ammonia (R00996, EC 4.3.1.19). Catalysed by threonine dehydratase: EW15_0987.
- L-Methionine => S-Adenosyl-L-methionine. Orthophosphate + Diphosphate + S-Adenosyl-L-methionine <=> ATP + L-Methionine + H2O (R00177, EC 2.5.1.6). Catalysed by S-adenosylmethionine synthetase: EW15_0415.
- L-Cystathionine => L-Cysteine. L-Cystathionine + H2O <=> L-Cysteine + Ammonia + 2-Oxobutanoate (R01001, EC 4.4.1.1). Catalysed by cystathionine gamma-lyase: EW15_0474.
- D-Fructose 1,6-bisphosphate <=> D-Glyceraldehyde 3-phosphate. D-Fructose 1,6-bisphosphate <=> Glycerone phosphate + D-Glyceraldehyde 3-phosphate (R01068, EC 4.1.2.13). Catalysed by fructose-bisphosphate aldolase, class I: EW15_0871.
- 3-Phospho-D-glycerate <=> 3-Phosphonooxypyruvate. 3-Phospho-D-glycerate + NAD+ <=> 3-Phosphonooxypyruvate + NADH + H+ (R01513, EC 1.1.1.95). Catalysed by D-3-phosphoglycerate dehydrogenase / 2-oxoglutarate reductase: EW15_1839.
- 3-(4-Hydroxyphenyl)pyruvate => L-Tyrosine. L-Tyrosine + 2-Oxoglutarate <=> 3-(4-Hydroxyphenyl)pyruvate + L-Glutamate (R00734, EC 2.6.1.1, 2.6.1.9). Catalysed by aspartate aminotransferase: EW15_0775; histidinol-phosphate aminotransferase: EW15_0275.
- L-Arogenate => L-Phenylalanine. L-Arogenate <=> L-Phenylalanine + H2O + CO2 (R00691, EC 4.2.1.51). Catalysed by prephenate dehydratase: EW15_2009.
- D-Ribose 5-phosphate => 5-Phospho-alpha-D-ribose 1-diphosphate. ATP + D-Ribose 5-phosphate <=> AMP + 5-Phospho-alpha-D-ribose 1-diphosphate (R01049, EC 2.7.6.1). Catalysed by ribose-phosphate pyrophosphokinase: EW15_1564.
- 3-Methyl-2-oxobutanoic acid => alpha-Isopropylmalate. alpha-Isopropylmalate + CoA <=> Acetyl-CoA + 3-Methyl-2-oxobutanoic acid + H2O (R01213, EC 2.3.3.13). Catalysed by 2-isopropylmalate synthase: EW15_1580.
- alpha-Isopropylmalate => (2R,3S)-3-Isopropylmalate. (2R,3S)-3-Isopropylmalate <=> alpha-Isopropylmalate (R10170, EC 4.2.1.33). Catalysed by 3-isopropylmalate/(R)-2-methylmalate dehydratase large subunit: EW15_0349; 3-isopropylmalate/(R)-2-methylmalate dehydratase small subunit: EW15_0348.
- (2R,3S)-3-Isopropylmalate => 4-Methyl-2-oxopentanoate. (2R,3S)-3-Isopropylmalate + NAD+ <=> 4-Methyl-2-oxopentanoate + CO2 + NADH + H+ (R10052, EC 1.1.1.85). Catalysed by 3-isopropylmalate dehydrogenase: EW15_0877.
- L-Aspartate <=> Oxaloacetate. L-Aspartate + 2-Oxoglutarate <=> Oxaloacetate + L-Glutamate (R00355, EC 2.6.1.1). Catalysed by aspartate aminotransferase: EW15_0775.
- L-Aspartate => L-Asparagine. ATP + L-Aspartate + L-Glutamine + H2O <=> AMP + Diphosphate + L-Asparagine + L-Glutamate (R00578, EC 6.3.5.4). Catalysed by asparagine synthase (glutamine-hydrolysing): EW15_2174, EW15_2176.
- L-Glutamate => L-Glutamine. ATP + L-Glutamate + Ammonia <=> ADP + Orthophosphate + L-Glutamine (R00253, EC 6.3.1.2). Catalysed by glutamine synthetase: EW15_0822.
- Glycine <=> L-Serine. 5,10-Methylenetetrahydrofolate + Glycine + H2O <=> Tetrahydrofolate + L-Serine (R00945, EC 2.1.2.1). Catalysed by glycine hydroxymethyltransferase: EW15_0351.
- L-Serine => Pyruvate. L-Serine <=> Pyruvate + Ammonia (R00220, EC 4.3.1.19). Catalysed by threonine dehydratase: EW15_0987.
- (S)-1-Pyrroline-5-carboxylate => L-Proline. L-Proline + NAD+ <=> (S)-1-Pyrroline-5-carboxylate + NADH + H+ (R01248, EC 1.5.1.2). Catalysed by pyrroline-5-carboxylate reductase: EW15_0463.
- O-Phospho-L-serine => L-Cysteine. O-Phospho-L-serine + Hydrogen sulfide <=> L-Cysteine + Orthophosphate (R07274, EC 2.5.1.47). Catalysed by cysteine synthase: EW15_0210, EW15_0472.
- L-Histidinol => L-Histidine. L-Histidinol + 2 NAD+ + H2O <=> L-Histidine + 2 NADH + 2 H+ (R01158, EC 1.1.1.23). Catalysed by histidinol dehydrogenase: EW15_1942.
- L-Leucine <=> 4-Methyl-2-oxopentanoate. L-Leucine + 2-Oxoglutarate <=> 4-Methyl-2-oxopentanoate + L-Glutamate (R01090, EC 2.6.1.42). Catalysed by branched-chain amino acid aminotransferase: EW15_1021, EW15_2252.

The pathway described above: Biosynthesis of amino acids - Prochlorococcus sp. MIT 0801
KEGG pathway prm01230
Class: Pathway map

This map presents a modular architecture of the biosynthesis pathways of twenty amino acids, which may be viewed as consisting of the core part and its extensions. The core part is the KEGG module for conversion of three-carbon compounds from glyceraldehyde-3P to pyruvate, together with the pathways around serine and glycine. This KEGG module is the most conserved one in the KEGG MODULE database and is found in almost all the completely sequenced genomes. The extensions are the pathways containing the reaction modules RM001, RM033, RM032, and RM002 for biosynthesis of branched-chain amino acids (left) and basic amino acids (bottom), and the pathways for biosynthesis of histidine and aromatic amino acids (top right). It is interesting to note that the so-called essential amino acids that cannot be synthesized in human and other organisms generally appear in these extensions. Furthermore, the bottom extension of basic amino acids appears to be most divergent containing multiple pathways for lysine biosynthesis and multiple gene sets for arginine biosynthesis.

## Modules complete in this genome
- Lysine biosynthesis, DAP aminotransferase pathway, aspartate => lysine (M00527)
- Valine/isoleucine biosynthesis, pyruvate => valine / 2-oxobutanoate => isoleucine (M00019)
- Cysteine biosynthesis, serine => cysteine (M00021)
- Ornithine biosynthesis, glutamate => ornithine (M00028)
- Citrate cycle, first carbon oxidation, oxaloacetate => 2-oxoglutarate (M00010)
- Glycolysis, core module involving three-carbon compounds (M00002)
- PRPP biosynthesis, ribose-5P => PRPP (M00005)
- Pentose phosphate pathway, non-oxidative phase, fructose-6P => ribose-5P (M00007)
- Proline biosynthesis, glutamate => proline (M00015)
- Threonine biosynthesis, aspartate => homoserine => threonine (M00018)
- Isoleucine biosynthesis, threonine => 2-oxobutanoate => isoleucine (M00570)
- Leucine biosynthesis, 2-oxoisovalerate => 2-oxoisocaproate (M00432)
- Arginine biosynthesis, ornithine => arginine (M00844)
